Reactions with no subsystem in Lacticaseibacillus nasuensis JCM 17158 (part 1 of 2)
Subsystem of Lactobacillus nasuensis JCM 17158 (Tjmoutinho/Lactobacillus), a genome-scale metabolic model of Lacticaseibacillus nasuensis JCM 17158. It holds 253 reactions and 187 genes.

reaction | equation | compartment | EC | gene rule | PMID
N-Acyl-L-aspartate amidohydrolase | H2O + N-Acyl-L-aspartate <-> L-Aspartate + Carboxylic acid | cytosol | 3.5.1.15 | 1291734_._4_._peg_._368 | -
aminopeptidase | H2O + gly-asp-L <-> Glycine + L-Aspartate | cytosol | 3.4.13.18 | 1291734_._4_._peg_._2093 or (1291734_._4_._peg_._2057 or 1291734_._4_._peg_._916) or 1291734_._4_._peg_._2090 or 1291734_._4_._peg_._2090 | -
Gly-Phe aminopeptidase | H2O + Gly-Phe <-> Glycine + L-Phenylalanine | cytosol | 3.4.11.2 | 1291734_._4_._peg_._2093 or (1291734_._4_._peg_._2057 or 1291734_._4_._peg_._916) or 1291734_._4_._peg_._2090 or 1291734_._4_._peg_._2090 | -
aminopeptidase | H2O + L-alanylglycine <-> Glycine + L-Alanine | cytosol | 3.4.13.18 | 1291734_._4_._peg_._2093 or (1291734_._4_._peg_._2057 or 1291734_._4_._peg_._916) or 1291734_._4_._peg_._2090 or 1291734_._4_._peg_._2090 | -
Gly-Try aminopeptidase | H2O + Gly-Tyr <-> Glycine + L-Tyrosine | cytosol | 3.4.11.2 | 1291734_._4_._peg_._2093 or (1291734_._4_._peg_._2057 or 1291734_._4_._peg_._916) or 1291734_._4_._peg_._2090 or 1291734_._4_._peg_._2090 | -
aminopeptidase | H2O + Gly-Gln <-> Glycine + L-Glutamine | cytosol | 3.4.13.18 | 1291734_._4_._peg_._2093 or (1291734_._4_._peg_._2057 or 1291734_._4_._peg_._916) or 1291734_._4_._peg_._2090 or 1291734_._4_._peg_._2090 | -
Gly-Cys aminopeptidase | H2O + Gly-Cys <-> Glycine + L-Cysteine | cytosol | 3.4.11.2 | 1291734_._4_._peg_._2093 or (1291734_._4_._peg_._2057 or 1291734_._4_._peg_._916) or 1291734_._4_._peg_._2090 or 1291734_._4_._peg_._2090 | -
methionyl aminopeptidase | H2O + gly-glu-L <-> L-Glutamate + Glycine | cytosol | - | 1291734_._4_._peg_._2093 or (1291734_._4_._peg_._2057 or 1291734_._4_._peg_._916) or 1291734_._4_._peg_._2090 or 1291734_._4_._peg_._2090 | -
10-Formyltetrahydrofolate:L-glutamate ligase (ADP-forming) | ATP + L-Glutamate + 10-Formyltetrahydrofolate -> ADP + Phosphate + H+ + 10-Formyl-THF-L-glutamate | cytosol | 6.3.2.12, 6.3.2.17 | 1291734_._4_._peg_._1107 and 1291734_._4_._peg_._1107 | -
methionyl aminopeptidase | H2O + ala-L-glu-L <-> L-Glutamate + L-Alanine | cytosol | - | 1291734_._4_._peg_._2093 or (1291734_._4_._peg_._2057 or 1291734_._4_._peg_._916) or 1291734_._4_._peg_._2090 or 1291734_._4_._peg_._2090 | -
4-Hydroxy-L-glutamate:2-oxoglutarate aminotransferase | 2-Oxoglutarate + 4-Hydroxy-L-glutamate <-> L-Glutamate + 4-Hydroxy-2-oxoglutarate | cytosol | 2.6.1.23 | 1291734_._4_._peg_._1183 or 1291734_._4_._peg_._2145 or 1291734_._4_._peg_._528 | -
gamma-glutamyltranspeptidase family protein | L-Glutamate + H+ + L-3-Cyanoalanine -> H2O + CO2 + gamma-Glutamyl-3-aminopropiononitrile | cytosol | 2.3.2.2 | 1291734_._4_._peg_._177 | -
ATP:L-glutamate 1-phosphotransferase | ATP + L-Glutamate + H+ <-> ADP + L-Glutamyl 1-phosphate | cytosol | 2.7.2.13 | 1291734_._4_._peg_._1571 | -
GramPositiveBiomass auto biomass | 41.2914 ATP + 0.00793966 NAD + 0.00793966 NADP + 0.00793966 CoA + 0.00793966 FAD + 0.00793966 Pyridoxal phosphate + 0.00793966 S-Adenosyl-L-methionine + 0.261005 L-Glutamate + 0.00793966 Heme + 0.00793966 Mn2+ + 0.409331 Glycine + 0.00793966 Zn2+ + 0.267561 L-Alanine + 0.0424026 GTP + 0.323695 L-Lysine + 0.148326 L-Aspartate + 0.00793966 GSH + 0.00793966 Sulfate + 0.193398 L-Arginine + 0.0261242 CTP + 0.261005 L-Glutamine + 0.216753 L-Serine + 0.00793966 TPP + 0.00793966 Cu2+ + 0.113498 L-Methionine + 0.0282247 UTP + 0.00793966 Ca2+ + 0.0544956 L-Tryptophan + 0.176189 L-Phenylalanine + 41.257 H+ + 0.11104 L-Tyrosine + 0.056954 L-Cysteine + 0.00793966 Tetrahydrofolate + 0.00793966 Cl- + 0.34746 L-Leucine + 0.0115547 dATP + 0.00793966 Putrescine + 0.0819482 L-Histidine + 0.161028 L-Proline + 0.148326 L-Asparagine + 0.00793966 Co2+ + 0.307716 L-Valine + 0.186842 L-Threonine + 0.00793966 Calomide + 0.00793966 10-Formyltetrahydrofolate + 0.00793966 K+ + 0.00793966 Riboflavin + 0.0153167 dGTP + 0.00793966 Mg + 0.00793966 Spermidine + 0.270429 L-Isoleucine + 0.00793966 5-Methyltetrahydrofolate + 0.0153167 dCTP + 0.0115547 TTP + 0.00793966 Siroheme + 0.00180606 Bactoprenyl diphosphate + 0.00793966 Fe2+ + 0.00793966 fe3 + 0.00180606 tcam + 0.00793966 ACP + 0.00793966 2-Demethylmenaquinone 8 + 0.00793966 Menaquinone 8 + 0.00858713 phosphatidylethanolamine dioctadecanoyl + 0.00858713 Phosphatidylglycerol dioctadecanoyl + 0.00793966 Ubiquinone-8 + 0.00180606 Peptidoglycan polymer (n subunits) + 0.00180606 glycerol teichoic acid (n=45), linked, unsubstituted + 0.00180606 glycerol teichoic acid (n=45), linked, D-ala substituted + 0.00180606 glycerol teichoic acid (n=45), linked, glucose substituted + 0.00858713 Diisoheptadecanoylphosphatidylethanolamine + 0.00858713 Dianteisoheptadecanoylphosphatidylethanolamine + 0.00858713 Diisoheptadecanoylphosphatidylglycerol + 0.00858713 Dianteisoheptadecanoylphosphatidylglycerol + 0.00180606 Stearoyllipoteichoic acid (n=24), linked, unsubstituted + 0.00180606 Isoheptadecanoyllipoteichoic acid (n=24), linked, unsubstituted + 0.00180606 Anteisoheptadecanoyllipoteichoic acid (n=24), linked, unsubstituted + 0.00180606 Stearoyllipoteichoic acid (n=24), linked, glucose substituted + 0.00180606 Isoheptadecanoyllipoteichoic acid (n=24), linked, glucose substituted + 0.00180606 Anteisoheptadecanoyllipoteichoic acid (n=24), linked, glucose substituted + 0.00180606 Stearoyllipoteichoic acid (n=24), linked, N-acetyl-D-glucosamine + 0.00180606 Isoheptadecanoyllipoteichoic acid (n=24), linked, N-acetyl-D-glucosamine + 0.00180606 Anteisoheptadecanoyllipoteichoic acid (n=24), linked, N-acetyl-D-glucosamine + 0.00180606 Stearoyllipoteichoic acid (n=24), linked, D-alanine substituted + 0.00180606 Isoheptadecanoyllipoteichoic acid (n=24), linked, D-alanine substituted + 0.00180606 Anteisoheptadecanoyllipoteichoic acid (n=24), linked, D-alanine substituted + 0.00858713 Stearoylcardiolipin (B. subtilis) + 0.00858713 Isoheptadecanoylcardiolipin (B. subtilis) + 0.00858713 Anteisoheptadecanoylcardiolipin (B. subtilis) + Protein biosynthesis + DNA replication + RNA transcription -> 45.354 H2O + 41.257 ADP + 41.2491 Phosphate + 0.184889 PPi + 0.00793966 Dimethylbenzimidazole + 0.00793966 Cobinamide + Biomass + 0.00793966 apo-ACP + 0.00722423 Peptidoglycan polymer (n-1 subunits) | cytosol | - | - | -
Teichoic acid (glucose substituted) export | Prenol-45n teichoic acid-glucose substituted + Peptidoglycan polymer (n-1 subunits) <-> H+ + Undecaprenylphosphate + glycerol teichoic acid (n=45), linked, glucose substituted | cytosol | 3.6.3.40 | 1291734_._4_._peg_._1972 | -
Teichoic acid (unsubstituted) export | Prenol-45n teichoic acid + Peptidoglycan polymer (n-1 subunits) <-> H+ + Undecaprenylphosphate + glycerol teichoic acid (n=45), linked, unsubstituted | cytosol | 3.6.3.40 | 1291734_._4_._peg_._1972 | -
Teichoic acid (D-alanine substituted) export | Prenol-45n teichoic acid-alanine substituted + Peptidoglycan polymer (n-1 subunits) <-> H+ + Undecaprenylphosphate + glycerol teichoic acid (n=45), linked, D-ala substituted | cytosol | 3.6.3.40 | 1291734_._4_._peg_._1972 | -
Peptidoglycan subunit synthesis | Undecaprenyl-diphospho-N-acetylmuramoyl--N-acetylglucosamine-L-ala-D-glu-meso-2-6-diaminopimeloyl-D-ala-D-ala + Peptidoglycan polymer (n-1 subunits) <-> Bactoprenyl diphosphate + Peptidoglycan polymer (n subunits) | cytosol | - | 1291734_._4_._peg_._1191 or 1291734_._4_._peg_._395 or 1291734_._4_._peg_._801 | -
methionyl aminopeptidase | H2O + ala-L-Thr-L <-> L-Alanine + L-Threonine | cytosol | - | 1291734_._4_._peg_._2093 or (1291734_._4_._peg_._2057 or 1291734_._4_._peg_._916) or 1291734_._4_._peg_._2090 or 1291734_._4_._peg_._2090 | -
aminopeptidase | H2O + Ala-Gln <-> L-Alanine + L-Glutamine | cytosol | 3.4.13.18 | 1291734_._4_._peg_._2093 or (1291734_._4_._peg_._2057 or 1291734_._4_._peg_._916) or 1291734_._4_._peg_._2090 or 1291734_._4_._peg_._2090 | -
aminopeptidase | H2O + ala-L-asp-L <-> L-Alanine + L-Aspartate | cytosol | 3.4.13.18 | 1291734_._4_._peg_._2093 or (1291734_._4_._peg_._2057 or 1291734_._4_._peg_._916) or 1291734_._4_._peg_._2090 or 1291734_._4_._peg_._2090 | -
aminopeptidase | H2O + Ala-His <-> L-Alanine + L-Histidine | cytosol | 3.4.13.18 | 1291734_._4_._peg_._2093 or (1291734_._4_._peg_._2057 or 1291734_._4_._peg_._916) or 1291734_._4_._peg_._2090 or 1291734_._4_._peg_._2090 | -
methionyl aminopeptidase | H2O + H+ + met-L-ala-L <-> L-Alanine + L-Methionine | cytosol | - | 1291734_._4_._peg_._2093 or (1291734_._4_._peg_._2057 or 1291734_._4_._peg_._916) or 1291734_._4_._peg_._2090 or 1291734_._4_._peg_._2090 | -
aminopeptidase | H2O + Gly-Met <-> Glycine + L-Methionine | cytosol | 3.4.13.18 | 1291734_._4_._peg_._2093 or (1291734_._4_._peg_._2057 or 1291734_._4_._peg_._916) or 1291734_._4_._peg_._2090 or 1291734_._4_._peg_._2090 | -
Gly-Leu aminopeptidase | H2O + Gly-Leu <-> Glycine + L-Leucine | cytosol | 3.4.11.2 | 1291734_._4_._peg_._2093 or (1291734_._4_._peg_._2057 or 1291734_._4_._peg_._916) or 1291734_._4_._peg_._2090 or 1291734_._4_._peg_._2090 | -
methionyl aminopeptidase | H2O + gly-asn-L <-> Glycine + L-Asparagine | cytosol | - | 1291734_._4_._peg_._2093 or (1291734_._4_._peg_._2057 or 1291734_._4_._peg_._916) or 1291734_._4_._peg_._2090 or 1291734_._4_._peg_._2090 | -
L-Histidinol:NAD+ oxidoreductase | H2O + 2 NAD + L-Histidinol <-> 2 NADH + 3 H+ + L-Histidine | cytosol | 1.1.1.23 | 1291734_._4_._peg_._1808 | -
thiazole phosphate synthesis | ATP + L-Tyrosine + L-Cysteine + 1-deoxy-D-xylulose5-phosphate -> H2O + CO2 + PPi + AMP + L-Alanine + 2 H+ + 4-Methyl-5--2-phosphoethyl-thiazole + 4-Hydroxy-benzylalcohol | cytosol | - | 1291734_._4_._peg_._1022 | -
O-Acylcarnitine acylhydrolase | H2O + O-Acylcarnitine <-> Carboxylic acid + H+ + Carnitine | cytosol | 3.1.1.28 | 1291734_._4_._peg_._1631 | -
FACOAL160(ISO) | ATP + CoA + fa6 -> PPi + AMP + fa6coa | cytosol | 6.2.1.3 | 1291734_._4_._peg_._1516 | -
isohexadecanoyl-lipoteichoic acid synthesis (n=24), linked, unsubstituted | 24 CDPglycerol + Diglucosyl-1,2 diisohexadecanoylglycerol <-> 24 CMP + 24 H+ + Isohexadecanoyllipoteichoic acid (n=24), linked, unsubstituted | cytosol | 2.7.8.12 | 1291734_._4_._peg_._1974 | -
isohexadecanoyl-lipoteichoic acid synthesis (n=24), unlinked, D-alanine substituted | 24 ATP + 24 D-Alanine + Isohexadecanoyllipoteichoic acid (n=24), linked, unsubstituted -> 24 PPi + 24 AMP + 48 H+ + Isohexadecanoyllipoteichoic acid (n=24), linked, D-alanine substituted | cytosol | - | 1291734_._4_._peg_._1846 | -
DNA replication | -> DNA replication | cytosol | - | (1291734_._4_._peg_._1793 or 1291734_._4_._peg_._688) and 1291734_._4_._peg_._1052 and 1291734_._4_._peg_._1156 and 1291734_._4_._peg_._12 and 1291734_._4_._peg_._1202 and 1291734_._4_._peg_._1214 and 1291734_._4_._peg_._1215 and 1291734_._4_._peg_._1271 and 1291734_._4_._peg_._1281 and 1291734_._4_._peg_._1282 and 1291734_._4_._peg_._1769 and 1291734_._4_._peg_._1770 and 1291734_._4_._peg_._1774 and 1291734_._4_._peg_._1775 and 1291734_._4_._peg_._2003 and 1291734_._4_._peg_._451 and 1291734_._4_._peg_._457 and 1291734_._4_._peg_._932 and 1291734_._4_._peg_._954 | -
ATP:guanidinoethyyl-methyl-phosphate phosphotransferase | ATP + Guanidinoethyl methyl phosphate <-> ADP + H+ + N'-Phosphoguanidinoethyl methyl phosphate | cytosol | 2.7.3.7 | 1291734_._4_._peg_._542 | -
ATP:D-ribose-5-phosphate 1-phosphotransferase | ATP + H+ + ribose-5-phosphate <-> ADP + Ribose 1,5-bisphosphate | cytosol | 2.7.1.18 | 1291734_._4_._peg_._2039 | -
isohexadecanoyl-phosphatidate cytidylyltransferase | CTP + 1,2-diisohexadecanoyl-sn-glycerol 3-phosphate <-> PPi + H+ + CDP-1,2-diisohexadecanoylglycerol | cytosol | 2.7.7.41 | 1291734_._4_._peg_._987 | -
isohexadecanoyl-CDPdiacylglycerol:sn-glycerol-3-phosphate 3-phosphatidyltransferase | Glycerol-3-phosphate + CDP-1,2-diisohexadecanoylglycerol <-> CMP + Diisohexadecanoylphosphatidylglycerophosphate | cytosol | 2.7.8.5 | 1291734_._4_._peg_._1616 | -
rxn03463 | CMP-N-acetylneuraminate + GT1a <-> CMP + H+ + GQ1 | cytosol | 2.4.99.8 | 1291734_._4_._peg_._923 | -
Acylneuraminyl hydrolase | Neu5Ac + GT1b <-> H2O + GQ1 | cytosol | 3.2.1.18 | 1291734_._4_._peg_._1445 or 1291734_._4_._peg_._1786 | -
Lactose galactohydrolase | H2O + LACT <-> D-Glucose + Galactose | cytosol | 3.2.1.108, 3.2.1.23 | 1291734_._4_._peg_._570 or (1291734_._4_._peg_._1337 or 1291734_._4_._peg_._1397) or 1291734_._4_._peg_._569 or (1291734_._4_._peg_._1337 or 1291734_._4_._peg_._1397) | -
Maltodextrin glucosidase (maltopentaose) | H2O + Maltopentaose <-> D-Glucose + Maltotetraose | cytosol | - | 1291734_._4_._peg_._1428 or 1291734_._4_._peg_._1446 or 1291734_._4_._peg_._1723 | -
D-Glucose-1-phosphate:D-glucose-1-phosphate 6-phosphotransferase | 2 H+ + 2 Glucose-1-phosphate <-> D-Glucose + D-glucose-1,6-biphosphate | cytosol | 2.7.1.41 | 1291734_._4_._peg_._1820 | -
Maltodextrin glucosidase (maltohexaose) | H2O + Maltohexaose <-> D-Glucose + Maltopentaose | cytosol | - | 1291734_._4_._peg_._1428 or 1291734_._4_._peg_._1446 or 1291734_._4_._peg_._1723 | -
Maltodextrin glucosidase (maltotetraose) | H2O + Maltotetraose <-> D-Glucose + Amylotriose | cytosol | - | 1291734_._4_._peg_._1428 or 1291734_._4_._peg_._1446 or 1291734_._4_._peg_._1723 | -
D-glucose aldose-ketose-isomerase | D-Glucose <-> D-Fructose | cytosol | 5.3.1.5 | 1291734_._4_._peg_._1783 or 1291734_._4_._peg_._844 | -
ATP:D-fructose 6-phosphotransferase | ATP + D-Fructose <-> ADP + H+ + D-fructose-6-phosphate | cytosol | 2.7.1.1, 2.7.1.4 | 1291734_._4_._peg_._1357 | -
ITP:D-fructose-6-phosphate 1-phosphotransferase | ITP + D-fructose-6-phosphate <-> H+ + IDP + D-fructose-1,6-bisphosphate | cytosol | 2.7.1.11 | 1291734_._4_._peg_._2074 | -
UTP:D-fructose-6-phosphate 1-phosphotransferase | UTP + D-fructose-6-phosphate <-> UDP + H+ + D-fructose-1,6-bisphosphate | cytosol | 2.7.1.11 | 1291734_._4_._peg_._2074 | -
ADP:D-fructose-6-phosphate 1-phosphotransferase | ADP + D-fructose-6-phosphate <-> AMP + 2 H+ + D-fructose-1,6-bisphosphate | cytosol | 2.7.1.146 | 1291734_._4_._peg_._870 | -
CTP:D-fructose-6-phosphate 1-phosphotransferase | CTP + D-fructose-6-phosphate <-> H+ + CDP + D-fructose-1,6-bisphosphate | cytosol | 2.7.1.11 | 1291734_._4_._peg_._2074 | -
D-mannose-6-phosphate aldose-ketose-isomerase | D-mannose-6-phosphate <-> D-fructose-6-phosphate | cytosol | 5.3.1.8 | 1291734_._4_._peg_._2037 | -
D-glucose-6-phosphate aldose-ketose-isomerase | D-glucose-6-phosphate <-> D-fructose-6-phosphate | cytosol | 5.3.1.9 | 1291734_._4_._peg_._844 | -
Maltodextrin glucosidase (maltoheptaose) | H2O + Maltoheptaose <-> D-Glucose + Maltohexaose | cytosol | - | 1291734_._4_._peg_._1428 or 1291734_._4_._peg_._1446 or 1291734_._4_._peg_._1723 | -
beta-glucosidase (methyl-alpha-D-glucoside) | H2O + alpha-Methyl-D-glucoside <-> D-Glucose + Methanol | cytosol | 3.2.1.21 | 1291734_._4_._peg_._1445 or 1291734_._4_._peg_._1786 | -
beta-glucosidase | H2O + beta-Methylglucoside <-> D-Glucose + Methanol | cytosol | 3.2.1.21 | 1291734_._4_._peg_._1445 or 1291734_._4_._peg_._1786 | -
Gal-beta1->3GalNAc-beta1->4Gal-beta1->4Glc-beta1->1'Cer galactohydrolase | H2O + GA1 <-> Galactose + GA2 | cytosol | 3.2.1.23 | 1291734_._4_._peg_._1337 or 1291734_._4_._peg_._1397 | -
rxn06752 | H2O + GM2 <-> Neu5Ac + GA2 | cytosol | 3.2.1.18 | 1291734_._4_._peg_._1445 or 1291734_._4_._peg_._1786 | -
rxn06394 | Neu5Ac + LacCer <-> H2O + GM3 | cytosol | 3.2.1.18 | 1291734_._4_._peg_._1445 or 1291734_._4_._peg_._1786 | -
rxn03467 | H2O + GT1b <-> Neu5Ac + GD1b | cytosol | 3.2.1.18 | 1291734_._4_._peg_._1445 or 1291734_._4_._peg_._1786 | -
rxn06760 | Neu5Ac + GM1 <-> H2O + GD1a | cytosol | 3.2.1.18 | 1291734_._4_._peg_._1445 or 1291734_._4_._peg_._1786 | -
rxn03185 | CMP-N-acetylneuraminate + GD1a <-> CMP + H+ + GT1b | cytosol | 2.4.99.8 | 1291734_._4_._peg_._923 | -
rxn06759 | CMP-N-acetylneuraminate + GM1 <-> CMP + H+ + GD1b | cytosol | 2.4.99.8 | 1291734_._4_._peg_._923 | -
ATP:nucleoside-phosphate phosphotransferase | ATP + Nucleoside phosphate <-> ADP + NDP | cytosol | 2.7.4.4 | 1291734_._4_._peg_._929 | -
CDP-diacylglycerol synthetase (n-C14:1) | CTP + 1,2-ditetradec-7-enoyl-sn-glycerol 3-phosphate <-> PPi + H+ + CDP-1,2-ditetradec-7-enoylglycerol | cytosol | 2.7.7.41 | 1291734_._4_._peg_._987 | -
Phosphatidylglycerol synthase (n-C14:1) | Glycerol-3-phosphate + CDP-1,2-ditetradec-7-enoylglycerol <-> CMP + Phosphatidylglycerophosphate ditetradec-7-enoyl | cytosol | 2.7.8.5 | 1291734_._4_._peg_._1616 | -
O3-acetyl-L-serine:thiosulfate 2-amino-2-carboxyethyltransferase (reducing, L-cysteine-forming) | H2S2O3 + O-Acetyl-L-serine + trdrd -> Acetate + H+ + Sulfite + L-Cysteine + trdox | cytosol | 2.5.1.47, 2.5.1.49 | 1291734_._4_._peg_._261 | -
Glycerophosphodiester phosphodiesterase (Glycerophosphoglycerol) | H2O + Glycerophosphoglycerol <-> H+ + Glycerol-3-phosphate + Glycerol | cytosol | 3.1.4.46 | 1291734_._4_._peg_._1079 | -
isopentadecanoyl-CDPdiacylglycerol:sn-glycerol-3-phosphate 3-phosphatidyltransferase | Glycerol-3-phosphate + CDP-1,2-diisopentadecanoylglycerol <-> CMP + Diisopentadecanoylphosphatidylglycerophosphate | cytosol | 2.7.8.5 | 1291734_._4_._peg_._1616 | -
anteisopentadecanoyl-CDPdiacylglycerol:sn-glycerol-3-phosphate 3-phosphatidyltransferase | Glycerol-3-phosphate + CDP-1,2-dianteisopentadecanoylglycerol <-> CMP + Dianteisopentadecanoylphosphatidylglycerophosphate | cytosol | 2.7.8.5 | 1291734_._4_._peg_._1616 | -
Phosphatidylglycerol synthase (n-C16:0) | Glycerol-3-phosphate + CDP-1,2-dihexadecanoylglycerol <-> CMP + Phosphatidylglycerophosphate dihexadecanoyl | cytosol | 2.7.8.5 | 1291734_._4_._peg_._1616 | -
Phosphatidylglycerol synthase (n-C18:1) | Glycerol-3-phosphate + CDP-1,2-dioctadec-11-enoylglycerol <-> CMP + Phosphatidylglycerophosphate dioctadec-11-enoyl | cytosol | 2.7.8.5 | 1291734_._4_._peg_._1616 | -
Phosphatidylglycerol synthase (n-C18:0) | Glycerol-3-phosphate + CDP-1,2-dioctadecanoylglycerol <-> CMP + Phosphatidylglycerophosphate dioctadecanoyl | cytosol | 2.7.8.5 | 1291734_._4_._peg_._1616 | -
anteisoheptadecanoyl-CDPdiacylglycerol:sn-glycerol-3-phosphate 3-phosphatidyltransferase | Glycerol-3-phosphate + CDP-1,2-dianteisoheptadecanoylglycerol <-> CMP + Dianteisoheptadecanoylphosphatidylglycerophosphate | cytosol | 2.7.8.5 | 1291734_._4_._peg_._1616 | -
anteisoheptadecanoyl-Phosphatidylglycerophosphate phosphohydrolase | H2O + Dianteisoheptadecanoylphosphatidylglycerophosphate -> Phosphate + H+ + Dianteisoheptadecanoylphosphatidylglycerol | cytosol | 3.1.3.27 | - | -
anteisoheptadecanoyl-cardiolipin synthase | 2 Dianteisoheptadecanoylphosphatidylglycerol -> Glycerol + Anteisoheptadecanoylcardiolipin (B. subtilis) | cytosol | - | - | -
Phosphatidylglycerol synthase (n-C14:0) | Glycerol-3-phosphate + CDP-1,2-ditetradecanoylglycerol <-> CMP + Phosphatidylglycerophosphate ditetradecanoyl | cytosol | 2.7.8.5 | 1291734_._4_._peg_._1616 | -
isoheptadecanoyl-CDPdiacylglycerol:sn-glycerol-3-phosphate 3-phosphatidyltransferase | Glycerol-3-phosphate + CDP-1,2-diisoheptadecanoylglycerol <-> CMP + Diisoheptadecanoylphosphatidylglycerophosphate | cytosol | 2.7.8.5 | 1291734_._4_._peg_._1616 | -
isoheptadecanoyl-Phosphatidylglycerophosphate phosphohydrolase | H2O + Diisoheptadecanoylphosphatidylglycerophosphate -> Phosphate + H+ + Diisoheptadecanoylphosphatidylglycerol | cytosol | 3.1.3.27 | - | -
isoheptadecanoyl-cardiolipin synthase | 2 Diisoheptadecanoylphosphatidylglycerol -> Glycerol + Isoheptadecanoylcardiolipin (B. subtilis) | cytosol | - | - | -
isotetradecanoyl-CDPdiacylglycerol:sn-glycerol-3-phosphate 3-phosphatidyltransferase | Glycerol-3-phosphate + CDP-1,2-diisotetradecanoylglycerol <-> CMP + Diisotetradecanoylphosphatidylglycerophosphate | cytosol | 2.7.8.5 | 1291734_._4_._peg_._1616 | -
Phosphatidylglycerol synthase (n-C12:0) | Glycerol-3-phosphate + CDP-1,2-didodecanoylglycerol <-> CMP + Phosphatidylglycerophosphate didodecanoyl | cytosol | 2.7.8.5 | 1291734_._4_._peg_._1616 | -
Phosphatidylglycerol synthase (n-C16:1) | Glycerol-3-phosphate + CDP-1,2-dihexadec-9-enoylglycerol <-> CMP + Phosphatidylglycerophosphate dihexadec-9-enoyl | cytosol | 2.7.8.5 | 1291734_._4_._peg_._1616 | -
isoheptadecanoyl-glycerol-3-phosphate O-acyltransferase | Glycerol-3-phosphate + fa11coa -> CoA + 1-isoheptadecanoyl-sn-glycerol 3-phosphate | cytosol | 2.3.1.15 | - | -
isoheptadecanoyl-1-acylglycerol-3-phosphate O-acyltransferase | fa11coa + 1-isoheptadecanoyl-sn-glycerol 3-phosphate -> CoA + H+ + 1,2-diisoheptadecanoyl-sn-glycerol 3-phosphate | cytosol | 2.3.1.51 | - | -
isoheptadecanoyl-phosphatidate cytidylyltransferase | CTP + 1,2-diisoheptadecanoyl-sn-glycerol 3-phosphate <-> PPi + H+ + CDP-1,2-diisoheptadecanoylglycerol | cytosol | 2.7.7.41 | 1291734_._4_._peg_._987 | -
isoheptadecanoyl-CDPdiacylglycerol-serine O-phosphatidyltransferase | L-Serine + CDP-1,2-diisoheptadecanoylglycerol -> CMP + 2 H+ + Diisoheptadecanoylphosphatidylserine | cytosol | 2.7.8.8 | - | -
isoheptadecanoyl-phosphatidylserine decarboxylase | 2 H+ + Diisoheptadecanoylphosphatidylserine -> CO2 + Diisoheptadecanoylphosphatidylethanolamine | cytosol | 4.1.1.65 | - | -
isoheptadecanoyl-Diacylglycerol kinase | ADP + 1,2-diisoheptadecanoyl-sn-glycerol 3-phosphate -> ATP + 1,2-Diisoheptadecanoyl-sn-glycerol | cytosol | 2.7.1.107 | - | -
isoheptadecanoyl-UDP-glucosyltransferase (monoglucosyl) | UDP-glucose + 1,2-Diisoheptadecanoyl-sn-glycerol -> UDP + Monoglucosyl-1,2 diisoheptadecanoylglycerol | cytosol | - | - | -
isoheptadecanoyl-UDP-glucosyltransferase (diglucosyl) | UDP-glucose + Monoglucosyl-1,2 diisoheptadecanoylglycerol -> UDP + Diglucosyl-1,2 diisoheptadecanoylglycerol | cytosol | - | - | -
isoheptadecanoyl-lipoteichoic acid synthesis (n=24), linked, unsubstituted | 24 CDPglycerol + Diglucosyl-1,2 diisoheptadecanoylglycerol <-> 24 CMP + 24 H+ + Isoheptadecanoyllipoteichoic acid (n=24), linked, unsubstituted | cytosol | 2.7.8.12 | 1291734_._4_._peg_._1974 | -
isoheptadecanoyl-lipoteichoic acid synthesis (n=24), unlinked, D-alanine substituted | 24 ATP + 24 D-Alanine + Isoheptadecanoyllipoteichoic acid (n=24), linked, unsubstituted -> 24 PPi + 24 AMP + 48 H+ + Isoheptadecanoyllipoteichoic acid (n=24), linked, D-alanine substituted | cytosol | - | 1291734_._4_._peg_._1846 | -
isoheptadecanoyl-lipoteichoic acid synthesis (n=24), linked, glucose substituted | 24 UDP-glucose + Isoheptadecanoyllipoteichoic acid (n=24), linked, unsubstituted -> 24 UDP + Isoheptadecanoyllipoteichoic acid (n=24), linked, glucose substituted | cytosol | 2.4.1.52 | - | -
isoheptadecanoyl-lipoteichoic acid synthesis (n=24), linked, N-acetylglucosamine substituted | 24 UDP-N-acetylglucosamine + Isoheptadecanoyllipoteichoic acid (n=24), linked, unsubstituted -> 24 UDP + Isoheptadecanoyllipoteichoic acid (n=24), linked, N-acetyl-D-glucosamine | cytosol | 2.7.8.- | - | -
Lysophospholipase L2 (2-acylglycerophosphotidate, n-C18:0) | 2 H+ + Glycerol-3-phosphate + ocdca -> H2O + 2-octadecanoyl-sn-glycerol 3-phosphate | cytosol | 3.1.1.5 | - | -
Phospholipase A1 (phosphatidate, n-C18:0) (periplasm) | H+ + ocdca + 2-octadecanoyl-sn-glycerol 3-phosphate -> H2O + 1,2-dioctadecanoyl-sn-glycerol 3-phosphate | cytosol | 3.1.1.32 | - | -
CDP-diacylglycerol synthetase (n-C18:0) | CTP + 1,2-dioctadecanoyl-sn-glycerol 3-phosphate <-> PPi + H+ + CDP-1,2-dioctadecanoylglycerol | cytosol | 2.7.7.41 | 1291734_._4_._peg_._987 | -
diacylglycerol kinase (n-C18:0) | ADP + 1,2-dioctadecanoyl-sn-glycerol 3-phosphate -> ATP + 1,2-Diacyl-sn-glycerol dioctadecanoyl | cytosol | 2.7.1.107 | - | -
stearoyl-UDP-glucosyltransferase (monoglucosyl) | UDP-glucose + 1,2-Diacyl-sn-glycerol dioctadecanoyl -> UDP + Monoglucosyl-1,2 distearoylglycerol | cytosol | - | - | -
stearoyl-UDP-glucosyltransferase (diglucosyl) | UDP-glucose + Monoglucosyl-1,2 distearoylglycerol -> UDP + Diglucosyl-1,2 distearoylglycerol | cytosol | - | - | -
stearoyl-lipoteichoic acid synthesis (n=24), linked, unsubstituted | 24 CDPglycerol + Diglucosyl-1,2 distearoylglycerol <-> 24 CMP + 24 H+ + Stearoyllipoteichoic acid (n=24), linked, unsubstituted | cytosol | 2.7.8.12 | 1291734_._4_._peg_._1974 | -
stearoyl-lipoteichoic acid synthesis (n=24), unlinked, D-alanine substituted | 24 ATP + 24 D-Alanine + Stearoyllipoteichoic acid (n=24), linked, unsubstituted -> 24 PPi + 24 AMP + 48 H+ + Stearoyllipoteichoic acid (n=24), linked, D-alanine substituted | cytosol | - | 1291734_._4_._peg_._1846 | -
stearoyl-lipoteichoic acid synthesis (n=24), linked, N-acetylglucosamine substituted | 24 UDP-N-acetylglucosamine + Stearoyllipoteichoic acid (n=24), linked, unsubstituted -> 24 UDP + Stearoyllipoteichoic acid (n=24), linked, N-acetyl-D-glucosamine | cytosol | 2.7.8.- | - | -
stearoyl-lipoteichoic acid synthesis (n=24), linked, glucose substituted | 24 UDP-glucose + Stearoyllipoteichoic acid (n=24), linked, unsubstituted -> 24 UDP + Stearoyllipoteichoic acid (n=24), linked, glucose substituted | cytosol | 2.4.1.52 | - | -
anteisoheptadecanoyl-glycerol-3-phosphate O-acyltransferase | Glycerol-3-phosphate + fa12coa -> CoA + 1-anteisoheptadecanoyl-sn-glycerol 3-phosphate | cytosol | 2.3.1.15 | - | -
anteisoheptadecanoyl-1-acylglycerol-3-phosphate O-acyltransferase | fa12coa + 1-anteisoheptadecanoyl-sn-glycerol 3-phosphate -> CoA + H+ + 1,2-dianteisoheptadecanoyl-sn-glycerol 3-phosphate | cytosol | 2.3.1.51 | - | -
anteisoheptadecanoyl-phosphatidate cytidylyltransferase | CTP + 1,2-dianteisoheptadecanoyl-sn-glycerol 3-phosphate <-> PPi + H+ + CDP-1,2-dianteisoheptadecanoylglycerol | cytosol | 2.7.7.41 | 1291734_._4_._peg_._987 | -
anteisoheptadecanoyl-CDPdiacylglycerol-serine O-phosphatidyltransferase | L-Serine + CDP-1,2-dianteisoheptadecanoylglycerol -> CMP + 2 H+ + Dianteisoheptadecanoylphosphatidylserine | cytosol | 2.7.8.8 | - | -
anteisoheptadecanoyl-phosphatidylserine decarboxylase | 2 H+ + Dianteisoheptadecanoylphosphatidylserine -> CO2 + Dianteisoheptadecanoylphosphatidylethanolamine | cytosol | 4.1.1.65 | - | -
anteisoheptadecanoyl-Diacylglycerol kinase | ADP + 1,2-dianteisoheptadecanoyl-sn-glycerol 3-phosphate -> ATP + 1,2-Dianteisoheptadecanoyl-sn-glycerol | cytosol | 2.7.1.107 | - | -
anteisoheptadecanoyl-UDP-glucosyltransferase (monoglucosyl) | UDP-glucose + 1,2-Dianteisoheptadecanoyl-sn-glycerol -> UDP + Monoglucosyl-1,2 dianteisoheptadecanoylglycerol | cytosol | - | - | -
anteisoheptadecanoyl-UDP-glucosyltransferase (diglucosyl) | UDP-glucose + Monoglucosyl-1,2 dianteisoheptadecanoylglycerol -> UDP + Diglucosyl-1,2 dianteisoheptadecanoylglycerol | cytosol | - | - | -
anteisoheptadecanoyl-lipoteichoic acid synthesis (n=24), linked, unsubstituted | 24 CDPglycerol + Diglucosyl-1,2 dianteisoheptadecanoylglycerol <-> 24 CMP + 24 H+ + Anteisoheptadecanoyllipoteichoic acid (n=24), linked, unsubstituted | cytosol | 2.7.8.12 | 1291734_._4_._peg_._1974 | -
anteisoheptadecanoyl-lipoteichoic acid synthesis (n=24), unlinked, D-alanine substituted | 24 ATP + 24 D-Alanine + Anteisoheptadecanoyllipoteichoic acid (n=24), linked, unsubstituted -> 24 PPi + 24 AMP + 48 H+ + Anteisoheptadecanoyllipoteichoic acid (n=24), linked, D-alanine substituted | cytosol | - | 1291734_._4_._peg_._1846 | -
anteisoheptadecanoyl-lipoteichoic acid synthesis (n=24), linked, glucose substituted | 24 UDP-glucose + Anteisoheptadecanoyllipoteichoic acid (n=24), linked, unsubstituted -> 24 UDP + Anteisoheptadecanoyllipoteichoic acid (n=24), linked, glucose substituted | cytosol | 2.4.1.52 | - | -
anteisoheptadecanoyl-lipoteichoic acid synthesis (n=24), linked, N-acetylglucosamine substituted | 24 UDP-N-acetylglucosamine + Anteisoheptadecanoyllipoteichoic acid (n=24), linked, unsubstituted -> 24 UDP + Anteisoheptadecanoyllipoteichoic acid (n=24), linked, N-acetyl-D-glucosamine | cytosol | 2.7.8.- | - | -